Gut microbiome atlas model msp_0506: Inositol phosphate metabolism
Organism: Dorea formicigenerans (metagenomic species pangenome msp_0506)
5 reactions.
The model file names no subsystems; reactions are grouped by the subsystem or pathway that their identifiers have in BiGG, VMH, KEGG or MetaCyc, so a group may be only a fragment of its pathway.

reaction | equation | compartment | EC | gene rule | PMID
rxn00881: myo-Inositol 1-phosphate phosphahydrolase | H2O + Inositol 1-phosphate -> Phosphate + H+ + L-Inositol | cytosol | 3.1.3.25 | - | -
rxn00882: myo-Inositol 4-phosphate phosphahydrolase | H2O + Inositol 4-phosphate -> Phosphate + H+ + L-Inositol | cytosol | 3.1.3.25 | - | -
rxn02007: 2,4,6/3,5-Pentahydroxycyclohexanone hydro-lyase | 2-Inosose -> H2O + DKDI | cytosol | 4.2.1.44 | - | -
rxn02417: myo-Inositol-hexakisphosphate 3-phosphohydrolase | H2O + Phytate -> Phosphate + H+ + Inositol 1,2,4,5,6-pentakisphosphate | cytosol | 3.1.3.8, 3.1.3.62 | - | -
rxn06389: ATP:1-phosphatidyl-1D-myo-inositol-4-phosphate 5-phosphotransferase | ATP + Phosphatidylinositol 4-phosphate -> ADP + Phosphatidylinositol-4,5-bisphosphate | cytosol | 2.7.1.68 | - | -